One subsystem of Gut microbiome atlas model msp_1101, a genome-scale metabolic model of [Firmicutes] bacterium CAG:631 (metagenomic species pangenome msp_1101): 3 reactions.
The model file names no subsystems; reactions are grouped by the subsystem or pathway that their identifiers have in BiGG, VMH, KEGG or MetaCyc, so a group may be only a fragment of its pathway.

1. rxn01203, EC 4.1.2.-
   2,4-Dihydroxyhept-2-enedioate -> Pyruvate + 4-Oxobutanoate  (cytosol)

2. 4-Hydroxyphenylacetate:CoA ligase (AMP-forming), EC 6.2.1.30, 6.2.1.-
   ATP + CoA + H+ + 4-Hydroxyphenylacetate -> PPi + AMP + 4-Hydroxyphenylacetyl-CoA  (cytosol)

3. 3,4-Dihydroxyphenylethyleneglycol:NAD+ oxidoreductase, EC 1.1.1.1
   NADH + H+ + 3,4-Dihydroxymandelaldehyde -> NAD + 3,4-Dihydroxyphenylethyleneglycol  (cytosol)

Subsystem: Tyrosine metabolism